# TCA Cycle (SMP0517238)

Organism: Prevotella brevis ATCC 19188
Category: Metabolite Pathway / Metabolic
Propagated by homology from SMP0000802

## Description
The citric acid cycle (also named tricarboxylic acid (TCA) cycle or the Krebs cycle), is a collection of 9 enzyme-catalyzed chemical reactions that occur in all living cells undergoing aerobic respiration. The citric acid cycle itself was officially identified in 1937 by Hans Adolf Krebs, who received the Nobel Prize for this discovery in 1953. In eukaryotes, the citric acid cycle occurs in the mitochondria. In prokaryotes, the TCA cycle occurs in the cytoplasm. The TCA cycle starts with acetyl-CoA, which is the “fuel†for the entire cycle. This important molecule comes from the breakdown of glycogen (a stored form of glucose), fats, and many amino acids. At beginning, acetyl-CoA first transfers its 2-carbon acetyl group to the 4-carbon acceptor compound called oxaloacetate to form the 6-carbon compound (citrate) for which the cycle is named. The resulting citrate will have numbers of chemical transformations, whereby it loses one carboxyl group (leading to the 5-carbon compound called alpha-ketoglutarate) and then a second carboxyl group (leading to the 4-carbon compound called succinate). Succinate molecule is further oxidized to fumarate, then malate and finally oxaloacetate. The regeneration of the 4-carbon oxaloacetate, allows the TCA cycle to continue. Oxidation step generates energy that is transferring energy-rich electrons for NAD+ to form NADH in TCA cycle. Each acetyl group will generate 3 NADH in TCA cycle.